Pathway: Nucleotide metabolism - Wigglesworthia glossinidia endosymbiont of Glossina brevipalpis
KEGG pathway wbr01232
Organism: Wigglesworthia glossinidia endosymbiont of Glossina brevipalpis (Prokaryotes > Bacteria > Enterobacteria > Wigglesworthia)
Genes are placed on KEGG's reference pathway by orthology. The organism may not use every step.
Class: Pathway map

Deoxyribonucleotide biosynthesis, ADP/GDP/CDP/UDP => dATP/dGTP/dCTP/dUTP (module M00053, complete in this genome):
1. ADP => dADP. dADP + Thioredoxin disulfide + H2O <=> Thioredoxin + ADP (R02017, EC 1.17.4.1). Catalysed by ribonucleoside-diphosphate reductase alpha chain: nrdE; ribonucleoside-diphosphate reductase beta chain: nrdF.
2. dADP <=> dATP. ATP + dADP <=> ADP + dATP (R01137, EC 2.7.4.6). Catalysed by nucleoside-diphosphate kinase: ndk.
3. New starting compound: GDP => dGDP. dGDP + Thioredoxin disulfide + H2O <=> GDP + Thioredoxin (R02019, EC 1.17.4.1). Catalysed by ribonucleoside-diphosphate reductase alpha chain: nrdE; ribonucleoside-diphosphate reductase beta chain: nrdF.
4. dGDP <=> dGTP. ATP + dGDP <=> ADP + dGTP (R01857, EC 2.7.4.6). Catalysed by nucleoside-diphosphate kinase: ndk.
5. New starting compound: CDP => dCDP. dCDP + Thioredoxin disulfide + H2O <=> Thioredoxin + CDP (R02024, EC 1.17.4.1). Catalysed by ribonucleoside-diphosphate reductase alpha chain: nrdE; ribonucleoside-diphosphate reductase beta chain: nrdF.
6. dCDP <=> dCTP. ATP + dCDP <=> ADP + dCTP (R02326, EC 2.7.4.6). Catalysed by nucleoside-diphosphate kinase: ndk.
7. New starting compound: UDP <=> dUDP. dUDP + Thioredoxin disulfide + H2O <=> Thioredoxin + UDP (R02018, EC 1.17.4.1). Catalysed by ribonucleoside-diphosphate reductase alpha chain: nrdE; ribonucleoside-diphosphate reductase beta chain: nrdF.
8. dUDP <=> dUTP. ATP + dUDP <=> ADP + dUTP (R02331, EC 2.7.4.6). Catalysed by nucleoside-diphosphate kinase: ndk.

Pyrimidine deoxyribonucleotide biosynthesis, UDP => dTTP (module M00938, complete in this genome):
1. UDP <=> dUDP. Reaction R02018 (nrdE, nrdF), as in step 7 of module M00053.
2. dUDP <=> dUTP. Reaction R02331 (ndk), as in step 8 of module M00053.
3. dUTP => dUMP. dUTP + H2O <=> dUMP + Diphosphate (R02100, EC 3.6.1.23). Catalysed by dUTP diphosphatase: dut.
4. dUMP => dTMP. dUMP + 5,10-Methylenetetrahydrofolate <=> Dihydrofolate + dTMP (R02101, EC 2.1.1.45). Catalysed by thymidylate synthase: thyA.
5. dTMP => dTDP. ATP + dTMP <=> ADP + dTDP (R02094, EC 2.7.4.9). Catalysed by dTMP kinase: tmk.
6. dTDP <=> dTTP. ATP + dTDP <=> ADP + dTTP (R02093, EC 2.7.4.6). Catalysed by nucleoside-diphosphate kinase: ndk.

Guanine ribonucleotide biosynthesis, IMP => GDP,GTP (module M00050, complete in this genome):
1. IMP => Xanthosine 5'-phosphate. IMP + NAD+ + H2O <=> Xanthosine 5'-phosphate + NADH + H+ (R01130, EC 1.1.1.205). Catalysed by IMP dehydrogenase: guaB.
2. Xanthosine 5'-phosphate => GMP. ATP + Xanthosine 5'-phosphate + Ammonia <=> AMP + Diphosphate + GMP (R01230, EC 6.3.5.2). Catalysed by GMP synthase (glutamine-hydrolysing): guaA. Alternatively: ATP + Xanthosine 5'-phosphate + L-Glutamine + H2O <=> AMP + Diphosphate + GMP + L-Glutamate (R01231, EC 6.3.5.2). Catalysed by GMP synthase (glutamine-hydrolysing): guaA.
3. GMP <=> GDP. ATP + GMP <=> ADP + GDP (R00332, EC 2.7.4.8). Catalysed by guanylate kinase: gmk.
4. GDP <=> GTP. ATP + GDP <=> ADP + GTP (R00330, EC 2.7.4.6). Catalysed by nucleoside-diphosphate kinase: ndk.

Pyrimidine ribonucleotide biosynthesis, UMP => UDP/UTP,CDP/CTP (module M00052, complete in this genome):
1. UMP <=> UDP. ATP + UMP <=> ADP + UDP (R00158, EC 2.7.4.22). Catalysed by uridylate kinase: pyrH.
2. UDP <=> UTP. ATP + UDP <=> ADP + UTP (R00156, EC 2.7.4.6). Catalysed by nucleoside-diphosphate kinase: ndk.
3. UTP => CTP. ATP + UTP + Ammonia <=> ADP + Orthophosphate + CTP (R00571, EC 6.3.4.2). Catalysed by CTP synthase: pyrG. Alternatively: ATP + UTP + L-Glutamine + H2O <=> ADP + Orthophosphate + CTP + L-Glutamate (R00573, EC 6.3.4.2). Catalysed by CTP synthase: pyrG.
4. CTP <=> CDP. ATP + CDP <=> ADP + CTP (R00570, EC 2.7.4.6). Catalysed by nucleoside-diphosphate kinase: ndk.

Adenine ribonucleotide biosynthesis, IMP => ADP,ATP (module M00049, complete in this genome):
1. IMP => N6-(1,2-Dicarboxyethyl)-AMP. GTP + IMP + L-Aspartate <=> GDP + Orthophosphate + N6-(1,2-Dicarboxyethyl)-AMP (R01135, EC 6.3.4.4). Catalysed by adenylosuccinate synthase: purA.
2. N6-(1,2-Dicarboxyethyl)-AMP => AMP. N6-(1,2-Dicarboxyethyl)-AMP <=> Fumarate + AMP (R01083, EC 4.3.2.2). Catalysed by adenylosuccinate lyase: purB.
3. AMP <=> ADP. ATP + AMP <=> 2 ADP (R00127, EC 2.7.4.3). Catalysed by adenylate kinase: adk.
4. ADP <=> ATP. ATP + NDP <=> ADP + Nucleoside triphosphate (R00331, EC 2.7.4.6). Catalysed by nucleoside-diphosphate kinase: ndk.

Further reactions:
* IMP => Inosine. IMP + H2O <=> Inosine + Orthophosphate (R01126, EC 3.1.3.5). Catalysed by 5'/3'-nucleotidase: surE.
* AMP => Adenosine. AMP + H2O <=> Adenosine + Orthophosphate (R00183, EC 3.1.3.5). Catalysed by 5'/3'-nucleotidase: surE.
* GMP => Guanosine. GMP + H2O <=> Guanosine + Orthophosphate (R01227, EC 3.1.3.5). Catalysed by 5'/3'-nucleotidase: surE.
* dGMP => Deoxyguanosine. dGMP + H2O <=> Deoxyguanosine + Orthophosphate (R01968, EC 3.1.3.5). Catalysed by 5'/3'-nucleotidase: surE.
* dGMP <=> dGDP. ATP + dGMP <=> ADP + dGDP (R02090, EC 2.7.4.8). Catalysed by guanylate kinase: gmk.
* UMP => Uridine. UMP + H2O <=> Uridine + Orthophosphate (R00963, EC 3.1.3.5). Catalysed by 5'/3'-nucleotidase: surE.
* CMP => Cytidine. CMP + H2O <=> Cytidine + Orthophosphate (R00511, EC 3.1.3.5). Catalysed by 5'/3'-nucleotidase: surE.
* CMP <=> CDP. ATP + CMP <=> ADP + CDP (R00512, EC 2.7.4.25). Catalysed by CMP/dCMP kinase: cmk.
* dUMP => dUDP. ATP + dUMP <=> ADP + dUDP (R02098, EC 2.7.4.9). Catalysed by dTMP kinase: tmk.
* dUMP => Deoxyuridine. dUMP + H2O <=> Deoxyuridine + Orthophosphate (R02102, EC 3.1.3.5). Catalysed by 5'/3'-nucleotidase: surE.
* dCMP => Deoxycytidine. dCMP + H2O <=> Deoxycytidine + Orthophosphate (R01664, EC 3.1.3.5). Catalysed by 5'/3'-nucleotidase: surE.
* dCMP <=> dCDP. ATP + dCMP <=> ADP + dCDP (R01665, EC 2.7.4.25). Catalysed by CMP/dCMP kinase: cmk.
* dCTP => dUTP. dCTP + H2O <=> dUTP + Ammonia (R02325, EC 3.5.4.13). Catalysed by dCTP deaminase: dcd.
* dTMP => Thymidine. dTMP + H2O <=> Thymidine + Orthophosphate (R01569, EC 3.1.3.5). Catalysed by 5'/3'-nucleotidase: surE.
* Xanthosine 5'-phosphate => Xanthosine. Xanthosine 5'-phosphate + H2O <=> Xanthosine + Orthophosphate (R02719, EC 3.1.3.5). Catalysed by 5'/3'-nucleotidase: surE.
* XTP => Xanthosine 5'-phosphate. XTP + H2O <=> Xanthosine 5'-phosphate + Diphosphate (R02720, EC 3.6.1.66). Catalysed by XTP/dITP diphosphohydrolase: yggV.
* dIDP <=> dITP. ATP + dIDP <=> ADP + dITP (R03530, EC 2.7.4.6). Catalysed by nucleoside-diphosphate kinase: ndk.
* dITP => 2'-Deoxyinosine 5'-phosphate. dITP + H2O <=> 2'-Deoxyinosine 5'-phosphate + Diphosphate (R03531, EC 3.6.1.66). Catalysed by XTP/dITP diphosphohydrolase: yggV.
* 2'-Deoxyinosine 5'-phosphate => Deoxyinosine. 2'-Deoxyinosine 5'-phosphate + H2O <=> Deoxyinosine + Orthophosphate (R12958, EC 3.1.3.5). Catalysed by 5'/3'-nucleotidase: surE.
* IDP <=> ITP. ATP + IDP <=> ADP + ITP (R00722, EC 2.7.4.6). Catalysed by nucleoside-diphosphate kinase: ndk.
* dAMP <=> dADP. ATP + dAMP <=> ADP + dADP (R01547, EC 2.7.4.3). Catalysed by adenylate kinase: adk.
* dAMP => Deoxyadenosine. dAMP + H2O <=> Deoxyadenosine + Orthophosphate (R02088, EC 3.1.3.5). Catalysed by 5'/3'-nucleotidase: surE.

Modules complete in this genome:
* Adenine ribonucleotide biosynthesis, IMP => ADP,ATP (M00049)
* Guanine ribonucleotide biosynthesis, IMP => GDP,GTP (M00050)
* Pyrimidine ribonucleotide biosynthesis, UMP => UDP/UTP,CDP/CTP (M00052)
* Deoxyribonucleotide biosynthesis, ADP/GDP/CDP/UDP => dATP/dGTP/dCTP/dUTP (M00053)
* Pyrimidine deoxyribonucleotide biosynthesis, UDP => dTTP (M00938)
